AGORA2 Helicobacter pylori NAK7: Alanine and aspartate metabolism
Organism: Helicobacter pylori NAK7
10 reactions and 10 genes.
Reactions are grouped by the subsystem they have in other AGORA2 strains.

- L-alanine + H2O + NAD+ -> H+ + NADH + Ammonium + Pyruvate in the cytoplasm. L-alanine dehydrogenase (EC 1.4.1.1), encoded by 1282880.3.1476.peg.
- L-alanine <-> D-alanine in the cytoplasm. Alanine Racemase (EC 5.1.1.1), encoded by 1282880.3.924.peg.
- 2 D-alanine + ATP -> ADP + D-Alanyl-D-alanine + H+ + phosphate in the cytoplasm. D-alanine--D-alanine ligase (EC 6.3.2.4), no gene assigned.
- D-alanine + FAD + H2O -> FADH2 + Ammonium + Pyruvate in the cytoplasm. D-Amino acid dehydrogenase (EC 1.4.99.1), encoded by H047_RS0104735.
- N(omega)-(L-Arginino)succinate <-> L-arginine + Fumarate in the cytoplasm. Argininosuccinate Lyase (EC 4.3.2.1), encoded by 1282880.3.1205_25.peg.
- L-aspartate + ATP + Ammonium -> ADP + L-asparagine + H+ + phosphate in the cytoplasm. L Aspartate ammonia ligase ADP forming, irreversible, encoded by WP_024112080.1.
- L-asparagine + H+ + Hydroxylamine <-> L-Aspartylhydroxamate + Ammonium in the cytoplasm. L-Asparagine:hydroxylamine gamma-aspartyltransferase, encoded by WP_024112664.1.
- L-asparagine + H2O -> L-aspartate + Ammonium in the cytoplasm. L-Asparagine Amidohydrolase / Cyanoamino Acid Metabolism / Nitrogen Metabolism Ec:3.5.1.1 Ec:3.5.1.38, encoded by 1282880.3.1214_15.peg.
- L-aspartate -> Fumarate + Ammonium in the cytoplasm. L-aspartase (EC 4.3.1.1), encoded by WP_001217495.1 or H047_RS0104585.
- 2-Oxoglutarate + L-aspartate <-> L-glutamate + Oxaloacetate in the cytoplasm. Aspartate Transaminase (EC 2.6.1.1), encoded by 1282880.3.876.peg.